Glycine, serine and threonine metabolism in Faecalitalea cylindroides T2-87
Subsystem of 717960.3 (emmamglass/Bacterial_Pathogens_GENRE_Database), a genome-scale metabolic model of Faecalitalea cylindroides T2-87. It holds 15 reactions and 15 genes.
The model file names no subsystems; reactions are grouped by the subsystem or pathway that their identifiers have in BiGG, VMH, KEGG or MetaCyc, so a group may be only a fragment of its pathway.
The model names genes by KEGG entries, such as pcat:Pcatena_05720. These are probably homologs, not this organism's own genes.

- phosphoserine + H2O => Phosphate + L-Serine in the cytosol. L-O-Phosphoserine phosphohydrolase (EC 3.1.3.3), encoded by pcat:Pcatena_05720.
- L-Serine + Tetrahydrofolate <=> H2O + Glycine + 5-10-Methylenetetrahydrofolate in the cytosol. 5,10-Methylenetetrahydrofolate:glycine hydroxymethyltransferase (EC 2.1.2.1), encoded by euc:EC1_07610.
- NAD + Glycine + Tetrahydrofolate <=> NADH + CO2 + NH3 + 5-10-Methylenetetrahydrofolate in the cytosol. Glycine Cleavage System (EC 1.4.4.2, 1.8.1.4, 2.1.2.10), no gene assigned.
- L-Serine => NH3 + Pyruvate in the cytosol. L-Serine Ammonia-Lyase (EC 4.2.1.13, 4.3.1.17, 4.3.1.19), encoded by euc:EC1_15080 or euc:EC1_07510.
- ATP + L-Homoserine => ADP + H+ + O-Phospho-L-homoserine in the cytosol. ATP:L-homoserine O-phosphotransferase (EC 2.7.1.39), encoded by euc:EC1_19540 or lali:LA20249_03155.
- O-Phospho-L-homoserine + H2O => L-Threonine + Phosphate in the cytosol. O-Phospho-L-homoserine phospho-lyase (adding water) (EC 4.2.3.1, 4.2.99.2), encoded by euc:EC1_19520.
- L-Threonine => NH3 + 2-Oxobutyrate in the cytosol. L-serine dehydratase (EC 4.3.1.19), encoded by euc:EC1_15080.
- Creatine + H2O => Urea + Sarcosine in the cytosol. Creatine amidinohydrolase (EC 3.5.3.3), encoded by kqu:AVR78_26185.
- 2-Oxoglutarate + phosphoserine <=> 3-Phosphonooxypyruvate + L-Glutamate in the cytosol. 3Php Transaminase (EC 2.6.1.52), encoded by euc:EC1_15870.
- NAD + 3-Phosphoglycerate <=> NADH + H+ + 3-Phosphonooxypyruvate in the cytosol. Phosphoglycerate Dehydrogenase (EC 1.1.1.95), encoded by fro:AALO17_07300 or euc:EC1_15880.
- NAD + L-Homoserine <=> NADH + H+ + L-Aspartate4-semialdehyde in the cytosol. Homoserine Dehydrogenase (EC 1.1.1.3), encoded by fro:AALO17_17530.
- 4-Phospho-L-aspartate + NADPH + H+ <=> L-Aspartate4-semialdehyde + NADP + Phosphate in the cytosol. Aspartate-Semialdehyde Dehydrogenase (EC 1.2.1.11), encoded by kci:CKCE_0405 or fro:AALO17_17550.
- NADP + L-Homoserine <=> NADPH + H+ + L-Aspartate4-semialdehyde in the cytosol. Homoserine Dehydrogenase (EC 1.1.1.3), encoded by fro:AALO17_17530.
- ATP + L-Aspartate <=> ADP + 4-Phospho-L-aspartate in the cytosol. Aspartate Kinase (EC 2.7.2.4), encoded by fva:FV113G1_16240.
- H2O + NAD + Betaine aldehyde <=> BET + NADH + 2 H+ in the cytosol. p-cumic alcohol:NAD+ oxidoreductase (EC 1.2.1.8), no gene assigned.